A KEGG organism pathway
Organism: Verminephrobacter eiseniae (Prokaryotes > Bacteria > Betaproteobacteria > Verminephrobacter) (part 1 of 9)
Derived from the reference map by orthology, which does not show that the pathway is active here.

[Reaction sequence 1]
(1) Acetyl-[acyl-carrier protein] + Malonyl-[acyl-carrier protein] <=> Acetoacetyl-[acp]. Acetyl-[acyl-carrier protein] + Malonyl-[acyl-carrier protein] <=> Acetoacetyl-[acp] + CO2 + Acyl-carrier protein (R04355, EC 2.3.1.179, 2.3.1.41). Catalysed by 3-oxoacyl-[acyl-carrier-protein] synthase I: Veis_2160; 3-oxoacyl-[acyl-carrier-protein] synthase II: Veis_3248.
(2) Acetoacetyl-[acp] <=> (3R)-3-Hydroxybutanoyl-[acyl-carrier protein]. (3R)-3-Hydroxybutanoyl-[acyl-carrier protein] + NADP+ <=> Acetoacetyl-[acp] + NADPH + H+ (R04533, EC 1.1.1.100). Catalysed by 3-oxoacyl-[acyl-carrier protein] reductase: Veis_0666, Veis_0957, Veis_0996, Veis_1543, Veis_1551, Veis_1882, Veis_2183, Veis_2187, Veis_2673, Veis_2876, Veis_3005, Veis_3250, Veis_3556, Veis_4114.
(3) (3R)-3-Hydroxybutanoyl-[acyl-carrier protein] <=> But-2-enoyl-[acyl-carrier protein]. (3R)-3-Hydroxybutanoyl-[acyl-carrier protein] <=> But-2-enoyl-[acyl-carrier protein] + H2O (R04428, EC 4.2.1.59). Catalysed by 3-hydroxyacyl-[acyl-carrier protein] dehydratase / trans-2-decenoyl-[acyl-carrier protein] isomerase: Veis_2159; 3-hydroxyacyl-[acyl-carrier-protein] dehydratase: Veis_1449.
(4) But-2-enoyl-[acyl-carrier protein] <=> Butyryl-[acp]. Butyryl-[acp] + NAD+ <=> But-2-enoyl-[acyl-carrier protein] + NADH + H+ (R04429, EC 1.3.1.9). Catalysed by enoyl-[acyl-carrier protein] reductase I: Veis_3815. Alternatively: Butyryl-[acp] + NADP+ <=> But-2-enoyl-[acyl-carrier protein] + NADPH + H+ (R04430, EC 1.3.1.10, 1.3.1.104). Catalysed by enoyl-[acyl-carrier protein] reductase I: Veis_3815; enoyl-[acyl-carrier protein] reductase III: Veis_2543.
(5) Butyryl-[acp] + Malonyl-[acyl-carrier protein] <=> 3-Oxohexanoyl-[acp]. Butyryl-[acp] + Malonyl-[acyl-carrier protein] <=> 3-Oxohexanoyl-[acp] + CO2 + Acyl-carrier protein (R04952, EC 2.3.1.179, 2.3.1.41). Catalysed by 3-oxoacyl-[acyl-carrier-protein] synthase I: Veis_2160; 3-oxoacyl-[acyl-carrier-protein] synthase II: Veis_3248.
(6) 3-Oxohexanoyl-[acp] <=> (3R)-3-Hydroxyhexanoyl-[acyl-carrier protein]. (3R)-3-Hydroxyhexanoyl-[acyl-carrier protein] + NADP+ <=> 3-Oxohexanoyl-[acp] + NADPH + H+ (R04953, EC 1.1.1.100). Catalysed by 3-oxoacyl-[acyl-carrier protein] reductase: Veis_0666, Veis_0957, Veis_0996, Veis_1543, Veis_1551, Veis_1882, Veis_2183, Veis_2187, Veis_2673, Veis_2876, Veis_3005, Veis_3250, Veis_3556, Veis_4114.
(7) (3R)-3-Hydroxyhexanoyl-[acyl-carrier protein] <=> trans-Hex-2-enoyl-[acp]. (3R)-3-Hydroxyhexanoyl-[acyl-carrier protein] <=> trans-Hex-2-enoyl-[acp] + H2O (R04954, EC 4.2.1.59). Catalysed by 3-hydroxyacyl-[acyl-carrier protein] dehydratase / trans-2-decenoyl-[acyl-carrier protein] isomerase: Veis_2159; 3-hydroxyacyl-[acyl-carrier-protein] dehydratase: Veis_1449.
(8) trans-Hex-2-enoyl-[acp] <=> Hexanoyl-[acp]. Hexanoyl-[acp] + NAD+ <=> trans-Hex-2-enoyl-[acp] + NADH + H+ (R04955, EC 1.3.1.9). Catalysed by enoyl-[acyl-carrier protein] reductase I: Veis_3815. Alternatively: Hexanoyl-[acp] + NADP+ <=> trans-Hex-2-enoyl-[acp] + NADPH + H+ (R04956, EC 1.3.1.10, 1.3.1.104). Catalysed by enoyl-[acyl-carrier protein] reductase I: Veis_3815; enoyl-[acyl-carrier protein] reductase III: Veis_2543.
(9) Hexanoyl-[acp] + Malonyl-[acyl-carrier protein] <=> 3-Oxooctanoyl-[acp]. Hexanoyl-[acp] + Malonyl-[acyl-carrier protein] <=> 3-Oxooctanoyl-[acp] + CO2 + Acyl-carrier protein (R04957, EC 2.3.1.179, 2.3.1.41). Catalysed by 3-oxoacyl-[acyl-carrier-protein] synthase I: Veis_2160; 3-oxoacyl-[acyl-carrier-protein] synthase II: Veis_3248.
(10) 3-Oxooctanoyl-[acp] <=> (3R)-3-Hydroxyoctanoyl-[acyl-carrier protein]. (3R)-3-Hydroxyoctanoyl-[acyl-carrier protein] + NADP+ <=> 3-Oxooctanoyl-[acp] + NADPH + H+ (R04536, EC 1.1.1.100). Catalysed by 3-oxoacyl-[acyl-carrier protein] reductase: Veis_0666, Veis_0957, Veis_0996, Veis_1543, Veis_1551, Veis_1882, Veis_2183, Veis_2187, Veis_2673, Veis_2876, Veis_3005, Veis_3250, Veis_3556, Veis_4114.
(11) (3R)-3-Hydroxyoctanoyl-[acyl-carrier protein] <=> trans-Oct-2-enoyl-[acp]. (3R)-3-Hydroxyoctanoyl-[acyl-carrier protein] <=> trans-Oct-2-enoyl-[acp] + H2O (R04537, EC 4.2.1.59). Catalysed by 3-hydroxyacyl-[acyl-carrier protein] dehydratase / trans-2-decenoyl-[acyl-carrier protein] isomerase: Veis_2159; 3-hydroxyacyl-[acyl-carrier-protein] dehydratase: Veis_1449.
(12) trans-Oct-2-enoyl-[acp] <=> Octanoyl-[acp]. Octanoyl-[acp] + NAD+ <=> trans-Oct-2-enoyl-[acp] + NADH + H+ (R04958, EC 1.3.1.9). Catalysed by enoyl-[acyl-carrier protein] reductase I: Veis_3815. Alternatively: Octanoyl-[acp] + NADP+ <=> trans-Oct-2-enoyl-[acp] + NADPH + H+ (R04959, EC 1.3.1.10, 1.3.1.104). Catalysed by enoyl-[acyl-carrier protein] reductase I: Veis_3815; enoyl-[acyl-carrier protein] reductase III: Veis_2543.
(13) Octanoyl-[acp] + Malonyl-[acyl-carrier protein] <=> 3-Oxodecanoyl-[acp]. Octanoyl-[acp] + Malonyl-[acyl-carrier protein] <=> 3-Oxodecanoyl-[acp] + CO2 + Acyl-carrier protein (R04960, EC 2.3.1.179, 2.3.1.41). Catalysed by 3-oxoacyl-[acyl-carrier-protein] synthase I: Veis_2160; 3-oxoacyl-[acyl-carrier-protein] synthase II: Veis_3248.
(14) 3-Oxodecanoyl-[acp] <=> (3R)-3-Hydroxydecanoyl-[acyl-carrier protein]. (3R)-3-Hydroxydecanoyl-[acyl-carrier protein] + NADP+ <=> 3-Oxodecanoyl-[acp] + NADPH (R04534, EC 1.1.1.100). Catalysed by 3-oxoacyl-[acyl-carrier protein] reductase: Veis_0666, Veis_0957, Veis_0996, Veis_1543, Veis_1551, Veis_1882, Veis_2183, Veis_2187, Veis_2673, Veis_2876, Veis_3005, Veis_3250, Veis_3556, Veis_4114.
(15) (3R)-3-Hydroxydecanoyl-[acyl-carrier protein] <=> trans-Dec-2-enoyl-[acp]. (3R)-3-Hydroxydecanoyl-[acyl-carrier protein] <=> trans-Dec-2-enoyl-[acp] + H2O (R04535, EC 4.2.1.59). Catalysed by 3-hydroxyacyl-[acyl-carrier protein] dehydratase / trans-2-decenoyl-[acyl-carrier protein] isomerase: Veis_2159; 3-hydroxyacyl-[acyl-carrier-protein] dehydratase: Veis_1449.
(16) trans-Dec-2-enoyl-[acp] <=> Decanoyl-[acp]. Decanoyl-[acp] + NAD+ <=> trans-Dec-2-enoyl-[acp] + NADH + H+ (R04961, EC 1.3.1.9). Catalysed by enoyl-[acyl-carrier protein] reductase I: Veis_3815. Alternatively: Decanoyl-[acp] + NADP+ <=> trans-Dec-2-enoyl-[acp] + NADPH + H+ (R04962, EC 1.3.1.10, 1.3.1.104). Catalysed by enoyl-[acyl-carrier protein] reductase I: Veis_3815; enoyl-[acyl-carrier protein] reductase III: Veis_2543.
(17) Decanoyl-[acp] + Malonyl-[acyl-carrier protein] <=> 3-Oxododecanoyl-[acp]. Decanoyl-[acp] + Malonyl-[acyl-carrier protein] <=> 3-Oxododecanoyl-[acp] + CO2 + Acyl-carrier protein (R04963, EC 2.3.1.179, 2.3.1.41). Catalysed by 3-oxoacyl-[acyl-carrier-protein] synthase I: Veis_2160; 3-oxoacyl-[acyl-carrier-protein] synthase II: Veis_3248.
(18) 3-Oxododecanoyl-[acp] <=> (3R)-3-Hydroxydodecanoyl-[acyl-carrier protein]. (3R)-3-Hydroxydodecanoyl-[acyl-carrier protein] + NADP+ <=> 3-Oxododecanoyl-[acp] + NADPH + H+ (R04964, EC 1.1.1.100). Catalysed by 3-oxoacyl-[acyl-carrier protein] reductase: Veis_0666, Veis_0957, Veis_0996, Veis_1543, Veis_1551, Veis_1882, Veis_2183, Veis_2187, Veis_2673, Veis_2876, Veis_3005, Veis_3250, Veis_3556, Veis_4114.
(19) (3R)-3-Hydroxydodecanoyl-[acyl-carrier protein] <=> trans-Dodec-2-enoyl-[acp]. (3R)-3-Hydroxydodecanoyl-[acyl-carrier protein] <=> trans-Dodec-2-enoyl-[acp] + H2O (R04965, EC 4.2.1.59). Catalysed by 3-hydroxyacyl-[acyl-carrier protein] dehydratase / trans-2-decenoyl-[acyl-carrier protein] isomerase: Veis_2159; 3-hydroxyacyl-[acyl-carrier-protein] dehydratase: Veis_1449.
(20) trans-Dodec-2-enoyl-[acp] <=> Dodecanoyl-[acyl-carrier protein]. Dodecanoyl-[acyl-carrier protein] + NAD+ <=> trans-Dodec-2-enoyl-[acp] + NADH + H+ (R04724, EC 1.3.1.9). Catalysed by enoyl-[acyl-carrier protein] reductase I: Veis_3815. Alternatively: Dodecanoyl-[acyl-carrier protein] + NADP+ <=> trans-Dodec-2-enoyl-[acp] + NADPH + H+ (R04725, EC 1.3.1.10, 1.3.1.104). Catalysed by enoyl-[acyl-carrier protein] reductase I: Veis_3815; enoyl-[acyl-carrier protein] reductase III: Veis_2543.
(21) Dodecanoyl-[acyl-carrier protein] + Malonyl-[acyl-carrier protein] <=> 3-Oxotetradecanoyl-[acp]. Dodecanoyl-[acyl-carrier protein] + Malonyl-[acyl-carrier protein] <=> 3-Oxotetradecanoyl-[acp] + CO2 + Acyl-carrier protein (R04726, EC 2.3.1.179, 2.3.1.41). Catalysed by 3-oxoacyl-[acyl-carrier-protein] synthase I: Veis_2160; 3-oxoacyl-[acyl-carrier-protein] synthase II: Veis_3248.
(22) 3-Oxotetradecanoyl-[acp] <=> (3R)-3-Hydroxytetradecanoyl-[acyl-carrier protein]. (3R)-3-Hydroxytetradecanoyl-[acyl-carrier protein] + NADP+ <=> 3-Oxotetradecanoyl-[acp] + NADPH + H+ (R04566, EC 1.1.1.100). Catalysed by 3-oxoacyl-[acyl-carrier protein] reductase: Veis_0666, Veis_0957, Veis_0996, Veis_1543, Veis_1551, Veis_1882, Veis_2183, Veis_2187, Veis_2673, Veis_2876, Veis_3005, Veis_3250, Veis_3556, Veis_4114.
(23) (3R)-3-Hydroxytetradecanoyl-[acyl-carrier protein] <=> trans-Tetradec-2-enoyl-[acp]. (3R)-3-Hydroxytetradecanoyl-[acyl-carrier protein] <=> trans-Tetradec-2-enoyl-[acp] + H2O (R04568, EC 4.2.1.59). Catalysed by 3-hydroxyacyl-[acyl-carrier protein] dehydratase / trans-2-decenoyl-[acyl-carrier protein] isomerase: Veis_2159; 3-hydroxyacyl-[acyl-carrier-protein] dehydratase: Veis_1449.
(24) trans-Tetradec-2-enoyl-[acp] <=> Tetradecanoyl-[acp]. Tetradecanoyl-[acp] + NAD+ <=> trans-Tetradec-2-enoyl-[acp] + NADH + H+ (R04966, EC 1.3.1.9). Catalysed by enoyl-[acyl-carrier protein] reductase I: Veis_3815. Alternatively: Tetradecanoyl-[acp] + NADP+ <=> trans-Tetradec-2-enoyl-[acp] + NADPH + H+ (R04967, EC 1.3.1.10, 1.3.1.104). Catalysed by enoyl-[acyl-carrier protein] reductase I: Veis_3815; enoyl-[acyl-carrier protein] reductase III: Veis_2543.
(25) Tetradecanoyl-[acp] + Malonyl-[acyl-carrier protein] <=> 3-Oxohexadecanoyl-[acp]. Tetradecanoyl-[acp] + Malonyl-[acyl-carrier protein] <=> 3-Oxohexadecanoyl-[acp] + CO2 + Acyl-carrier protein (R04968, EC 2.3.1.179, 2.3.1.41). Catalysed by 3-oxoacyl-[acyl-carrier-protein] synthase I: Veis_2160; 3-oxoacyl-[acyl-carrier-protein] synthase II: Veis_3248.
(26) 3-Oxohexadecanoyl-[acp] <=> (3R)-3-Hydroxypalmitoyl-[acyl-carrier protein]. (3R)-3-Hydroxypalmitoyl-[acyl-carrier protein] + NADP+ <=> 3-Oxohexadecanoyl-[acp] + NADPH + H+ (R04543, EC 1.1.1.100). Catalysed by 3-oxoacyl-[acyl-carrier protein] reductase: Veis_0666, Veis_0957, Veis_0996, Veis_1543, Veis_1551, Veis_1882, Veis_2183, Veis_2187, Veis_2673, Veis_2876, Veis_3005, Veis_3250, Veis_3556, Veis_4114.
(27) (3R)-3-Hydroxypalmitoyl-[acyl-carrier protein] <=> trans-Hexadec-2-enoyl-[acp]. (3R)-3-Hydroxypalmitoyl-[acyl-carrier protein] <=> trans-Hexadec-2-enoyl-[acp] + H2O (R04544, EC 4.2.1.59). Catalysed by 3-hydroxyacyl-[acyl-carrier protein] dehydratase / trans-2-decenoyl-[acyl-carrier protein] isomerase: Veis_2159; 3-hydroxyacyl-[acyl-carrier-protein] dehydratase: Veis_1449.
(28) trans-Hexadec-2-enoyl-[acp] <=> Hexadecanoyl-[acp]. Hexadecanoyl-[acp] + NAD+ <=> trans-Hexadec-2-enoyl-[acp] + NADH + H+ (R04969, EC 1.3.1.9). Catalysed by enoyl-[acyl-carrier protein] reductase I: Veis_3815. Alternatively: Hexadecanoyl-[acp] + NADP+ <=> trans-Hexadec-2-enoyl-[acp] + NADPH + H+ (R04970, EC 1.3.1.10, 1.3.1.104). Catalysed by enoyl-[acyl-carrier protein] reductase I: Veis_3815; enoyl-[acyl-carrier protein] reductase III: Veis_2543.

[Reaction sequence 2]
(1) Palmitoyl-CoA <=> trans-Hexadec-2-enoyl-CoA. Palmitoyl-CoA + FAD <=> trans-Hexadec-2-enoyl-CoA + FADH2 (R01279, EC 1.3.8.7, 1.3.8.8). Catalysed by acyl-CoA dehydrogenase: Veis_0496, Veis_1133, Veis_1134, Veis_1197, Veis_2210, Veis_2503, Veis_4039, Veis_4306, Veis_4806; long-chain-acyl-CoA dehydrogenase: Veis_2938, Veis_4102.
(2) trans-Hexadec-2-enoyl-CoA <=> (S)-3-Hydroxyhexadecanoyl-CoA. (S)-3-Hydroxyhexadecanoyl-CoA <=> trans-Hexadec-2-enoyl-CoA + H2O (R04738, EC 4.2.1.17). Catalysed by enoyl-CoA hydratase: Veis_0461; 3-hydroxyacyl-CoA dehydrogenase / enoyl-CoA hydratase / 3-hydroxybutyryl-CoA epimerase: Veis_4457.
(3) (S)-3-Hydroxyhexadecanoyl-CoA <=> 3-Oxopalmitoyl-CoA. (S)-3-Hydroxyhexadecanoyl-CoA + NAD+ <=> 3-Oxopalmitoyl-CoA + NADH + H+ (R04737, EC 1.1.1.35). Catalysed by 3-hydroxyacyl-CoA dehydrogenase / enoyl-CoA hydratase / 3-hydroxybutyryl-CoA epimerase: Veis_4457; 3-hydroxyacyl-CoA dehydrogenase: Veis_1792, Veis_4959.
(4) 3-Oxopalmitoyl-CoA <=> Tetradecanoyl-CoA + Acetyl-CoA. Tetradecanoyl-CoA + Acetyl-CoA <=> CoA + 3-Oxopalmitoyl-CoA (R03991, EC 2.3.1.16). Catalysed by acetyl-CoA acyltransferase: Veis_1791, Veis_4193, Veis_4960.
(5) Tetradecanoyl-CoA <=> trans-Tetradec-2-enoyl-CoA. Tetradecanoyl-CoA + FAD <=> trans-Tetradec-2-enoyl-CoA + FADH2 (R03990, EC 1.3.8.7, 1.3.8.8). Catalysed by acyl-CoA dehydrogenase: Veis_0496, Veis_1133, Veis_1134, Veis_1197, Veis_2210, Veis_2503, Veis_4039, Veis_4306, Veis_4806; long-chain-acyl-CoA dehydrogenase: Veis_2938, Veis_4102.
(6) trans-Tetradec-2-enoyl-CoA <=> (S)-3-Hydroxytetradecanoyl-CoA. (S)-3-Hydroxytetradecanoyl-CoA <=> trans-Tetradec-2-enoyl-CoA + H2O (R04740, EC 4.2.1.17). Catalysed by enoyl-CoA hydratase: Veis_0461; 3-hydroxyacyl-CoA dehydrogenase / enoyl-CoA hydratase / 3-hydroxybutyryl-CoA epimerase: Veis_4457.
(7) (S)-3-Hydroxytetradecanoyl-CoA <=> 3-Oxotetradecanoyl-CoA. (S)-3-Hydroxytetradecanoyl-CoA + NAD+ <=> 3-Oxotetradecanoyl-CoA + NADH (R04739, EC 1.1.1.35). Catalysed by 3-hydroxyacyl-CoA dehydrogenase / enoyl-CoA hydratase / 3-hydroxybutyryl-CoA epimerase: Veis_4457; 3-hydroxyacyl-CoA dehydrogenase: Veis_1792, Veis_4959.
(8) 3-Oxotetradecanoyl-CoA <=> Lauroyl-CoA + Acetyl-CoA. Lauroyl-CoA + Acetyl-CoA <=> CoA + 3-Oxotetradecanoyl-CoA (R03858, EC 2.3.1.16). Catalysed by acetyl-CoA acyltransferase: Veis_1791, Veis_4193, Veis_4960.
(9) Lauroyl-CoA <=> 2-trans-Dodecenoyl-CoA. Lauroyl-CoA + FAD <=> 2-trans-Dodecenoyl-CoA + FADH2 (R03857, EC 1.3.8.7, 1.3.8.8). Catalysed by acyl-CoA dehydrogenase: Veis_0496, Veis_1133, Veis_1134, Veis_1197, Veis_2210, Veis_2503, Veis_4039, Veis_4306, Veis_4806; long-chain-acyl-CoA dehydrogenase: Veis_2938, Veis_4102.
(10) 2-trans-Dodecenoyl-CoA <=> (S)-3-Hydroxydodecanoyl-CoA. (S)-3-Hydroxydodecanoyl-CoA <=> 2-trans-Dodecenoyl-CoA + H2O (R04170, EC 4.2.1.17). Catalysed by enoyl-CoA hydratase: Veis_0461; 3-hydroxyacyl-CoA dehydrogenase / enoyl-CoA hydratase / 3-hydroxybutyryl-CoA epimerase: Veis_4457.
(11) (S)-3-Hydroxydodecanoyl-CoA <=> 3-Oxododecanoyl-CoA. (S)-3-Hydroxydodecanoyl-CoA + NAD+ <=> 3-Oxododecanoyl-CoA + NADH + H+ (R04741, EC 1.1.1.35). Catalysed by 3-hydroxyacyl-CoA dehydrogenase / enoyl-CoA hydratase / 3-hydroxybutyryl-CoA epimerase: Veis_4457; 3-hydroxyacyl-CoA dehydrogenase: Veis_1792, Veis_4959.
(12) 3-Oxododecanoyl-CoA <=> Decanoyl-CoA + Acetyl-CoA. Decanoyl-CoA + Acetyl-CoA <=> CoA + 3-Oxododecanoyl-CoA (R04742, EC 2.3.1.16). Catalysed by acetyl-CoA acyltransferase: Veis_1791, Veis_4193, Veis_4960.
(13) Decanoyl-CoA <=> trans-Dec-2-enoyl-CoA. Decanoyl-CoA + FAD <=> trans-Dec-2-enoyl-CoA + FADH2 (R04754, EC 1.3.8.7, 1.3.8.8). Catalysed by acyl-CoA dehydrogenase: Veis_0496, Veis_1133, Veis_1134, Veis_1197, Veis_2210, Veis_2503, Veis_4039, Veis_4306, Veis_4806; long-chain-acyl-CoA dehydrogenase: Veis_2938, Veis_4102.
(14) trans-Dec-2-enoyl-CoA <=> (S)-Hydroxydecanoyl-CoA. (S)-Hydroxydecanoyl-CoA <=> trans-Dec-2-enoyl-CoA + H2O (R04744, EC 4.2.1.17). Catalysed by enoyl-CoA hydratase: Veis_0461; 3-hydroxyacyl-CoA dehydrogenase / enoyl-CoA hydratase / 3-hydroxybutyryl-CoA epimerase: Veis_4457.
(15) (S)-Hydroxydecanoyl-CoA <=> 3-Oxodecanoyl-CoA. (S)-Hydroxydecanoyl-CoA + NAD+ <=> 3-Oxodecanoyl-CoA + NADH + H+ (R04743, EC 1.1.1.35). Catalysed by 3-hydroxyacyl-CoA dehydrogenase: Veis_1792, Veis_4959.
(16) 3-Oxodecanoyl-CoA <=> Octanoyl-CoA + Acetyl-CoA. Octanoyl-CoA + Acetyl-CoA <=> CoA + 3-Oxodecanoyl-CoA (R03778, EC 2.3.1.16). Catalysed by acetyl-CoA acyltransferase: Veis_1791, Veis_4193, Veis_4960.
(17) Octanoyl-CoA <=> trans-Oct-2-enoyl-CoA. Octanoyl-CoA + FAD <=> trans-Oct-2-enoyl-CoA + FADH2 (R03777, EC 1.3.8.7, 1.3.8.8). Catalysed by acyl-CoA dehydrogenase: Veis_0496, Veis_1133, Veis_1134, Veis_1197, Veis_2210, Veis_2503, Veis_4039, Veis_4306, Veis_4806; long-chain-acyl-CoA dehydrogenase: Veis_2938, Veis_4102.
(18) trans-Oct-2-enoyl-CoA <=> (S)-3-Hydroxyoctanoyl-CoA. (S)-3-Hydroxyoctanoyl-CoA <=> trans-Oct-2-enoyl-CoA + H2O (R04746, EC 4.2.1.17). Catalysed by enoyl-CoA hydratase: Veis_0461; 3-hydroxyacyl-CoA dehydrogenase / enoyl-CoA hydratase / 3-hydroxybutyryl-CoA epimerase: Veis_4457.
(19) (S)-3-Hydroxyoctanoyl-CoA <=> 3-Oxooctanoyl-CoA. (S)-3-Hydroxyoctanoyl-CoA + NAD+ <=> 3-Oxooctanoyl-CoA + NADH + H+ (R04745, EC 1.1.1.35). Catalysed by 3-hydroxyacyl-CoA dehydrogenase / enoyl-CoA hydratase / 3-hydroxybutyryl-CoA epimerase: Veis_4457; 3-hydroxyacyl-CoA dehydrogenase: Veis_1792, Veis_4959.
(20) 3-Oxooctanoyl-CoA <=> Hexanoyl-CoA + Acetyl-CoA. Hexanoyl-CoA + Acetyl-CoA <=> CoA + 3-Oxooctanoyl-CoA (R04747, EC 2.3.1.16). Catalysed by acetyl-CoA acyltransferase: Veis_1791, Veis_4193, Veis_4960.
(21) Hexanoyl-CoA <=> trans-Hex-2-enoyl-CoA. Hexanoyl-CoA + FAD <=> trans-Hex-2-enoyl-CoA + FADH2 (R04751, EC 1.3.8.7, 1.3.8.8). Catalysed by acyl-CoA dehydrogenase: Veis_0496, Veis_1133, Veis_1134, Veis_1197, Veis_2210, Veis_2503, Veis_4039, Veis_4306, Veis_4806; long-chain-acyl-CoA dehydrogenase: Veis_2938, Veis_4102.
(22) trans-Hex-2-enoyl-CoA <=> (S)-Hydroxyhexanoyl-CoA. (S)-Hydroxyhexanoyl-CoA <=> trans-Hex-2-enoyl-CoA + H2O (R04749, EC 4.2.1.17). Catalysed by enoyl-CoA hydratase: Veis_0461; 3-hydroxyacyl-CoA dehydrogenase / enoyl-CoA hydratase / 3-hydroxybutyryl-CoA epimerase: Veis_4457.
(23) (S)-Hydroxyhexanoyl-CoA <=> 3-Oxohexanoyl-CoA. (S)-Hydroxyhexanoyl-CoA + NAD+ <=> 3-Oxohexanoyl-CoA + NADH + H+ (R04748, EC 1.1.1.35). Catalysed by 3-hydroxyacyl-CoA dehydrogenase / enoyl-CoA hydratase / 3-hydroxybutyryl-CoA epimerase: Veis_4457; 3-hydroxyacyl-CoA dehydrogenase: Veis_1792, Veis_4959.
(24) 3-Oxohexanoyl-CoA <=> Butanoyl-CoA + Acetyl-CoA. Acetyl-CoA + Butanoyl-CoA <=> CoA + 3-Oxohexanoyl-CoA (R01177, EC 2.3.1.16, 2.3.1.9). Catalysed by acetyl-CoA C-acetyltransferase: Veis_1331, Veis_1791, Veis_3818, Veis_4193, Veis_4458, Veis_4960.
(25) Butanoyl-CoA <=> Crotonoyl-CoA. Butanoyl-CoA + FAD <=> FADH2 + Crotonoyl-CoA (R01175, EC 1.3.8.7). Catalysed by acyl-CoA dehydrogenase: Veis_0496, Veis_1133, Veis_1134, Veis_1197, Veis_2210, Veis_2503, Veis_4039, Veis_4306, Veis_4806.
(26) Crotonoyl-CoA <=> (S)-3-Hydroxybutanoyl-CoA. (S)-3-Hydroxybutanoyl-CoA <=> Crotonoyl-CoA + H2O (R03026, EC 4.2.1.150, 4.2.1.17). Catalysed by enoyl-CoA hydratase: Veis_0461; short-chain-enoyl-CoA hydratase: Veis_0224, Veis_3571; 3-hydroxyacyl-CoA dehydrogenase / enoyl-CoA hydratase / 3-hydroxybutyryl-CoA epimerase: Veis_4457.
(27) (S)-3-Hydroxybutanoyl-CoA <=> Acetoacetyl-CoA. (S)-3-Hydroxybutanoyl-CoA + NAD+ <=> Acetoacetyl-CoA + NADH + H+ (R01975, EC 1.1.1.35). Catalysed by 3-hydroxyacyl-CoA dehydrogenase / enoyl-CoA hydratase / 3-hydroxybutyryl-CoA epimerase: Veis_4457; 3-hydroxyacyl-CoA dehydrogenase: Veis_1792, Veis_4959.
(28) Acetoacetyl-CoA <=> Acetyl-CoA. 2 Acetyl-CoA <=> CoA + Acetoacetyl-CoA (R00238, EC 2.3.1.16, 2.3.1.9). Catalysed by acetyl-CoA C-acetyltransferase: Veis_1331, Veis_1791, Veis_3818, Veis_4193, Veis_4458, Veis_4960.

[Reaction sequence 3]
(1) Catechol <=> 2-Hydroxymuconate semialdehyde. Catechol + Oxygen <=> 2-Hydroxymuconate semialdehyde (R00816, EC 1.13.11.2). Catalysed by catechol 2,3-dioxygenase: Veis_2789.
(2) 2-Hydroxymuconate semialdehyde <=> 2-Hydroxymuconate. 2-Hydroxymuconate semialdehyde + NAD+ + H2O <=> 2-Hydroxymuconate + NADH + H+ (R02762, EC 1.2.1.85). Catalysed by aminomuconate-semialdehyde/2-hydroxymuconate-6-semialdehyde dehydrogenase: Veis_2787.
(3) 2-Hydroxymuconate <=> gamma-Oxalocrotonate (R03966, EC 5.3.2.6). Catalysed by 4-oxalocrotonate tautomerase: Veis_1637, Veis_2780.
(4) gamma-Oxalocrotonate <=> 2-Hydroxy-2,4-pentadienoate. gamma-Oxalocrotonate <=> 2-Hydroxy-2,4-pentadienoate + CO2 (R02602, EC 4.1.1.77). Catalysed by 2-oxo-3-hexenedioate decarboxylase: Veis_2784.
Alternative to steps 2-4: 2-Hydroxymuconate semialdehyde <=> 2-Hydroxy-2,4-pentadienoate. 2-Hydroxy-2,4-pentadienoate + Formate <=> 2-Hydroxymuconate semialdehyde + H2O (R02604, EC 3.7.1.9). Catalysed by 2-hydroxymuconate-semialdehyde hydrolase: Veis_2786.
(5) 2-Hydroxy-2,4-pentadienoate <=> 4-Hydroxy-2-oxopentanoate. 2-Hydroxy-2,4-pentadienoate + H2O <=> 4-Hydroxy-2-oxopentanoate (R02601, EC 4.2.1.80). Catalysed by 2-oxopent-4-enoate/cis-2-oxohex-4-enoate hydratase: Veis_2785.
(6) 4-Hydroxy-2-oxopentanoate <=> Pyruvate + Acetaldehyde. Acetaldehyde + Pyruvate <=> 4-Hydroxy-2-oxopentanoate (R00750, EC 4.1.3.39). Catalysed by 4-hydroxy-2-oxovalerate/4-hydroxy-2-oxohexanoate aldolase: Veis_2781.
(7) Acetaldehyde <=> Acetyl-CoA. Acetaldehyde + CoA + NAD+ <=> Acetyl-CoA + NADH + H+ (R00228, EC 1.2.1.10). Catalysed by acetaldehyde dehydrogenase (acetylating): Veis_0660; acetaldehyde/propanal dehydrogenase: Veis_2782.
(8) New starting compound: 4-Methylcatechol <=> 2-Hydroxy-5-methyl-cis,cis-muconic semialdehyde. 4-Methylcatechol + Oxygen <=> 2-Hydroxy-5-methyl-cis,cis-muconic semialdehyde (R05295, EC 1.13.11.2). Catalysed by catechol 2,3-dioxygenase: Veis_2789.
(9) 2-Hydroxy-5-methyl-cis,cis-muconic semialdehyde <=> 2-Hydroxy-5-methyl-cis,cis-muconate. 2-Hydroxy-5-methyl-cis,cis-muconic semialdehyde + NAD+ + H2O <=> 2-Hydroxy-5-methyl-cis,cis-muconate + NADH + H+ (R05353, EC 1.2.1.85). Catalysed by aminomuconate-semialdehyde/2-hydroxymuconate-6-semialdehyde dehydrogenase: Veis_2787.
(10) 2-Hydroxy-5-methyl-cis,cis-muconate <=> 2-Oxo-5-methyl-cis-muconate (R05389, EC 5.3.2.6). Catalysed by 4-oxalocrotonate tautomerase: Veis_1637, Veis_2780.
(11) 2-Oxo-5-methyl-cis-muconate <=> 2-Hydroxy-cis-hex-2,4-dienoate. 2-Oxo-5-methyl-cis-muconate <=> 2-Hydroxy-cis-hex-2,4-dienoate + CO2 (R05374, EC 4.1.1.77). Catalysed by 2-oxo-3-hexenedioate decarboxylase: Veis_2784.
Alternative to steps 9-11: 2-Hydroxy-5-methyl-cis,cis-muconic semialdehyde <=> 2-Hydroxy-cis-hex-2,4-dienoate. 2-Hydroxy-5-methyl-cis,cis-muconic semialdehyde + H2O <=> Formate + 2-Hydroxy-cis-hex-2,4-dienoate (R05865, EC 3.7.1.9). Catalysed by 2-hydroxymuconate-semialdehyde hydrolase: Veis_2786.
(12) 2-Hydroxy-cis-hex-2,4-dienoate <=> 4-Hydroxy-2-oxohexanoic acid. 2-Hydroxy-cis-hex-2,4-dienoate + H2O <=> 4-Hydroxy-2-oxohexanoic acid (R05864, EC 4.2.1.132). Catalysed by 2-oxopent-4-enoate/cis-2-oxohex-4-enoate hydratase: Veis_2785.
(13) 4-Hydroxy-2-oxohexanoic acid <=> Pyruvate + Propanal. Propanal + Pyruvate <=> 4-Hydroxy-2-oxohexanoic acid (R05298, EC 4.1.3.43). Catalysed by 4-hydroxy-2-oxovalerate/4-hydroxy-2-oxohexanoate aldolase: Veis_2781.
(14) Propanal <=> Propanoyl-CoA. Propanal + NAD+ + CoA <=> Propanoyl-CoA + NADH + H+ (R09097, EC 1.2.1.87). Catalysed by acetaldehyde/propanal dehydrogenase: Veis_2782.

[Reaction sequence 4 (genes listed for only part of it)]
(1) GTP <=> Formamidopyrimidine nucleoside triphosphate. GTP + H2O <=> Formamidopyrimidine nucleoside triphosphate (R00428, EC 3.5.4.16). Catalysed by GTP cyclohydrolase IA: Veis_1329.
(2) Formamidopyrimidine nucleoside triphosphate <=> 2,5-Diaminopyrimidine nucleoside triphosphate. Formamidopyrimidine nucleoside triphosphate + H2O <=> 2,5-Diaminopyrimidine nucleoside triphosphate + Formate (R05046, EC 3.5.4.16). Catalysed by GTP cyclohydrolase IA: Veis_1329.
(3) 2,5-Diaminopyrimidine nucleoside triphosphate <=> 2,5-Diamino-6-(5'-triphosphoryl-3',4'-trihydroxy-2'-oxopentyl)-amino-4-oxopyrimidine (R05048, EC 3.5.4.16). Catalysed by GTP cyclohydrolase IA: Veis_1329.
(4) 2,5-Diamino-6-(5'-triphosphoryl-3',4'-trihydroxy-2'-oxopentyl)-amino-4-oxopyrimidine <=> 7,8-Dihydroneopterin 3'-triphosphate. 7,8-Dihydroneopterin 3'-triphosphate + H2O <=> 2,5-Diamino-6-(5'-triphosphoryl-3',4'-trihydroxy-2'-oxopentyl)-amino-4-oxopyrimidine (R04639, EC 3.5.4.16). Catalysed by GTP cyclohydrolase IA: Veis_1329.
(5) 7,8-Dihydroneopterin 3'-triphosphate <=> Dihydroneopterin phosphate. Reaction R04638. No gene is listed for this step.
(6) Dihydroneopterin phosphate <=> 7,8-Dihydroneopterin. Reaction R04621. No gene is listed for this step.
Alternative to steps 5-6: 7,8-Dihydroneopterin 3'-triphosphate <=> 7,8-Dihydroneopterin. 7,8-Dihydroneopterin 3'-triphosphate + 3 H2O <=> 7,8-Dihydroneopterin + 3 Orthophosphate (R04620, EC 3.1.3.1). Catalysed by alkaline phosphatase D: Veis_0092, Veis_2978.
(7) 7,8-Dihydroneopterin <=> 6-(Hydroxymethyl)-7,8-dihydropterin. 7,8-Dihydroneopterin <=> Glycolaldehyde + 6-(Hydroxymethyl)-7,8-dihydropterin (R03504, EC 4.1.2.25). Catalysed by 7,8-dihydroneopterin aldolase/epimerase/oxygenase: Veis_1464.
(8) 6-(Hydroxymethyl)-7,8-dihydropterin <=> 6-Hydroxymethyl-7,8-dihydropterin diphosphate. ATP + 6-(Hydroxymethyl)-7,8-dihydropterin <=> AMP + 6-Hydroxymethyl-7,8-dihydropterin diphosphate (R03503, EC 2.7.6.3). Catalysed by 2-amino-4-hydroxy-6-hydroxymethyldihydropteridine diphosphokinase: Veis_1768.
(9) From the product of step 7: 6-(Hydroxymethyl)-7,8-dihydropterin <=> Dihydropteroate. 6-(Hydroxymethyl)-7,8-dihydropterin + 4-Aminobenzoate <=> Dihydropteroate + H2O (R03066, EC 2.5.1.15). Catalysed by dihydropteroate synthase: Veis_0210.
(10) From the product of step 8: 6-Hydroxymethyl-7,8-dihydropterin diphosphate <=> Dihydropteroate. 6-Hydroxymethyl-7,8-dihydropterin diphosphate + 4-Aminobenzoate <=> Diphosphate + Dihydropteroate (R03067, EC 2.5.1.15). Catalysed by dihydropteroate synthase: Veis_0210.
(11) Dihydropteroate <=> Dihydrofolate. ATP + Dihydropteroate + L-Glutamate <=> ADP + Orthophosphate + Dihydrofolate (R02237, EC 6.3.2.12, 6.3.2.17). Catalysed by dihydrofolate synthase / folylpolyglutamate synthase: Veis_3374.
(12) Dihydrofolate <=> Tetrahydrofolate. Tetrahydrofolate + NAD+ <=> Dihydrofolate + NADH + H+ (R00936, EC 1.5.1.3). Catalysed by dihydrofolate reductase: Veis_3173. Alternatively: Tetrahydrofolate + NADP+ <=> Dihydrofolate + NADPH + H+ (R00939, EC 1.5.1.3). Catalysed by dihydrofolate reductase: Veis_3173.

[Reaction sequence 5]
(1) Acetyl-CoA + Oxaloacetate <=> Citrate. Citrate + CoA <=> Acetyl-CoA + H2O + Oxaloacetate (R00351, EC 2.3.3.1, 2.3.3.5). Catalysed by citrate synthase: Veis_1400, Veis_2009, Veis_4350, Veis_4677; 2-methylcitrate synthase: Veis_4451.
(2) Citrate <=> Isocitrate. Citrate <=> cis-Aconitate + H2O (R01325, EC 4.2.1.3). Catalysed by aconitate hydratase: Veis_1342; aconitate hydratase 2 / 2-methylisocitrate dehydratase: Veis_4358. Then: Isocitrate <=> cis-Aconitate + H2O (R01900, EC 4.2.1.3). Catalysed by aconitate hydratase: Veis_1342; aconitate hydratase 2 / 2-methylisocitrate dehydratase: Veis_4358. Alternatively: Citrate <=> Isocitrate (R01324, EC 4.2.1.3). Catalysed by aconitate hydratase: Veis_1342; aconitate hydratase 2 / 2-methylisocitrate dehydratase: Veis_4358.
(3) Isocitrate <=> 2-Oxoglutarate. Isocitrate + NADP+ <=> Oxalosuccinate + NADPH + H+ (R01899, EC 1.1.1.42). Catalysed by isocitrate dehydrogenase: Veis_0624. Then: Oxalosuccinate <=> 2-Oxoglutarate + CO2 (R00268, EC 1.1.1.42). Catalysed by isocitrate dehydrogenase: Veis_0624. Alternatively: Isocitrate + NADP+ <=> 2-Oxoglutarate + CO2 + NADPH + H+ (R00267, EC 1.1.1.42). Catalysed by isocitrate dehydrogenase: Veis_0624.
(4) 2-Oxoglutarate + Enzyme N6-(lipoyl)lysine => [Dihydrolipoyllysine-residue succinyltransferase] S-succinyldihydrolipoyllysine. 2-Oxoglutarate + Thiamin diphosphate <=> 3-Carboxy-1-hydroxypropyl-ThPP + CO2 (R00621, EC 1.2.4.2). Catalysed by 2-oxoglutarate dehydrogenase E1 component: Veis_3979. Then: 3-Carboxy-1-hydroxypropyl-ThPP + Enzyme N6-(lipoyl)lysine <=> [Dihydrolipoyllysine-residue succinyltransferase] S-succinyldihydrolipoyllysine + Thiamin diphosphate (R03316, EC 1.2.4.2). Catalysed by 2-oxoglutarate dehydrogenase E1 component: Veis_3979. Alternatively: 2-Oxoglutarate + Enzyme N6-(lipoyl)lysine <=> [Dihydrolipoyllysine-residue succinyltransferase] S-succinyldihydrolipoyllysine + CO2 (R01700, EC 1.2.4.2). Catalysed by 2-oxoglutarate dehydrogenase E1 component: Veis_3979.
(5) [Dihydrolipoyllysine-residue succinyltransferase] S-succinyldihydrolipoyllysine => Succinyl-CoA + Enzyme N6-(dihydrolipoyl)lysine. Succinyl-CoA + Enzyme N6-(dihydrolipoyl)lysine <=> CoA + [Dihydrolipoyllysine-residue succinyltransferase] S-succinyldihydrolipoyllysine (R02570, EC 2.3.1.61). Catalysed by 2-oxoglutarate dehydrogenase E2 component (dihydrolipoamide succinyltransferase): Veis_3978.
(6) Enzyme N6-(dihydrolipoyl)lysine <=> Enzyme N6-(lipoyl)lysine. Enzyme N6-(dihydrolipoyl)lysine + NAD+ <=> Enzyme N6-(lipoyl)lysine + NADH + H+ (R07618, EC 1.8.1.4). Catalysed by dihydrolipoyl dehydrogenase: Veis_1917, Veis_3977.

Name of this pathway: Metabolic pathways - Verminephrobacter eiseniae
KEGG pathway vei01100
Class: Pathway map
